AGORA2 Escherichia coli KTE58: genome-scale metabolic model of Escherichia coli KTE58 (version 2.01)
AGORA2 reconstructs the metabolism of human-associated microbes: drafts from KBase/ModelSEED refined with the DEMETER pipeline (Heinken et al. 2023, PMID 36658342).

The model has 3561 reactions, 3105 metabolites and 1460 genes. Metabolites by compartment: cytosol 2005, extracellular space 550, periplasm 550.

Subsystems (reactions, genes):
- Transport, periplasmatic: 1134, 0
- Exchange/demand reaction: 570, 119
- Glycerophospholipid metabolism: 206, 78
- Drug metabolism: 182, 4
- Fatty acid synthesis: 133, 15
- Nucleotide interconversion: 86, 76
- Arginine and proline metabolism: 47, 78
- Cell wall biosynthesis: 39, 38
- Reactions with no subsystem: 39, 18
- Glycolysis/gluconeogenesis: 38, 75
- Pyruvate metabolism: 34, 86
- Xenobiotics metabolism: 34, 45
- Valine, leucine, and isoleucine metabolism: 32, 40
- Pentose phosphate pathway: 31, 48
- Lipopolysaccharide biosynthesis: 31, 34
- Pentose and glucuronate interconversions: 30, 57
- Methionine and cysteine metabolism: 30, 42
- Folate metabolism: 29, 32
- Fructose and mannose metabolism: 29, 59
- Ubiquinone and other terpenoid-quinone biosynthesis: 27, 17
- Starch and sucrose metabolism: 26, 28
- Citric acid cycle: 24, 47
- Glycine, serine, alanine, and threonine metabolism: 24, 48
- Flavonoid, isoflavonoid, and polyphenol metabolism: 23, 22
- Pyrimidine synthesis: 23, 22
- Fatty acid oxidation: 22, 24
- Lysine metabolism: 21, 26
- Aminosugar metabolism: 21, 40
- Glyoxylate and dicarboxylate metabolism: 20, 41
- Vitamin B12 metabolism: 20, 13
- NAD metabolism: 20, 31
- Terpenoid backbone biosynthesis: 20, 17
- Biotin metabolism: 19, 12
- Phenylalanine metabolism: 19, 25
- Tryptophan metabolism: 18, 29
- Peptide metabolism: 18, 10
- Purine catabolism: 17, 28
- Miscellaneous: 17, 32
- Pyrimidine catabolism: 16, 23
- Propanoate metabolism: 16, 33
- Vitamin B2 metabolism: 16, 24
- Histidine metabolism: 16, 19
- Vitamin B6 metabolism: 15, 27
- Sulfur metabolism: 15, 22
- Thiamine metabolism: 15, 23
- Galactose metabolism: 15, 23
- CoA synthesis: 13, 11
- Purine synthesis: 13, 14
- Sphingolipid metabolism: 13, 8
- Glutathione metabolism: 12, 22
- Glutamate metabolism: 12, 22
- Alanine and aspartate metabolism: 12, 16
- Butanoate metabolism: 11, 13
- Tyrosine metabolism: 9, 22
- Heme synthesis: 9, 11
- Inositol phosphate metabolism: 9, 9
- Ascorbate and aldarate metabolism: 8, 13
- Beta-alanine metabolism: 8, 19
- Urea cycle: 8, 18
- N-glycan degradation: 8, 9
- Bile acid metabolism: 6, 2
- Nucleotide sugar metabolism: 6, 22
- Others: 6, 8
- Methane metabolism: 5, 6
- Plant polysaccharide degradation: 5, 4
- Cholesterol metabolism: 5, 7
- O-glycan degradation: 5, 3
- Unassigned: 5, 8
- Aminobenzoate degradation: 4, 6
- Nucleotide salvage pathway: 4, 6
- Phenylpropanoid biosynthesis: 4, 2
- Squalene and cholesterol synthesis: 4, 7
- Primary amine metabolism: 4, 5
- Geraniol degradation: 4, 9
- Nitrogen metabolism: 4, 4
- Vitamin A metabolism: 4, 17
- Zeatin biosynthesis: 3, 3
- Fluorobenzoate degradation: 3, 1
- Benzoate degradation: 3, 2
- Steroid metabolism: 3, 6
- Tetrahydrobiopterin metabolism: 3, 2
- Fatty acid biosynthesis: 3, 2
- Taurine and hypotaurine metabolism: 3, 9
- Selenoamino acid metabolism: 3, 5
- ROS detoxification: 3, 9
- Toluene degradation: 2, 3
- Atrazine degradation: 2, 2
- Oxidative phosphorylation: 2, 3
- Biosynthesis of siderophore group nonribosomal peptides: 2, 3
- Diterpenoid biosynthesis: 2, 1
- tRNA Charging: 2, 3
- Bile acid synthesis: 2, 15
- Histone phosphorylation: 2, 6
- Limonene and pinene degradation: 2, 3
- Naphthalene degradation: 2, 5
- CoA catabolism: 2, 3
- Isoquinoline alkaloid biosynthesis: 2, 2
- Carbon fixation pathways in prokaryotes: 1, 5
- Glycine, serine and threonine metabolism: 1, 1
- Ether lipid metabolism: 1, 1
- Transport, extracellular: 1, 0
- C5-branched dibasic acid metabolism: 1, 2
- Nicotine degradation: 1, 1
- Heparan sulfate degradation: 1, 2
- Glycosphingolipid metabolism: 1, 2
- Arachidonic acid metabolism: 1, 2
- D-Arginine and D-ornithine metabolism: 1, 2
- Cyanoamino acid metabolism: 1, 3
- Lipoate metabolism: 1, 2
- Carbon fixation in photosynthetic organisms: 1, 1